Methylglyoxal Metabolism in an organism or community that the file does not name
Subsystem of SRR9206269.asm1 (Gibbons-Lab/2021_microbiome_course_data), a genome-scale metabolic model of an organism or community that the file does not name. It holds 5 reactions and 7 genes.
The model file names no subsystems; reactions are grouped by the subsystem or pathway that their identifiers have in BiGG, VMH, KEGG or MetaCyc, so a group may be only a fragment of its pathway.

1. Hydroxyacylglutathione hydrolase, EC 3.1.2.6
   H2O + (R)-S-Lactoylglutathione -> Reduced glutathione + H+ + D-Lactate  (cytosol)
   Genes: k141_69_134

2. Methylglyoxal synthase, EC 4.2.3.3
   Dihydroxyacetone phosphate -> Methylglyoxal + Phosphate  (cytosol)
   Genes: k141_71_214 (can also be spontaneous)

3. Aldose reductase (methylglyoxal), EC 1.1.1.-
   H+ + Methylglyoxal + NADPH -> Acetol cytosol + NADP+  (cytosol)
   Genes: k141_50_95 or k141_69_12 or k141_69_133 or k141_71_114

4. D-Lactaldehyde:NAD+ 1-oxidoreductase, EC 1.1.1.78, 1.1.1.79
   H+ + Methylglyoxal + NADH -> D-Lactaldehyde + NAD+  (cytosol)
   Genes: k141_50_95 or k141_71_114

5. Lacaldehyde reductase (R-propane-1,2-diol forming), EC 1.1.1.77
   H+ + D-Lactaldehyde + NADH <-> (R)-Propane-1,2-diol + NAD+  (cytosol)
   Genes: k141_48_62 or k141_50_95 or k141_71_114